Lreu_draft_3_refined (Lactobacillus_reuteri_MM41A_GEM): tRNA charging
Organism: Limosilactobacillus reuteri
17 reactions and 22 genes.
The model file names no subsystems; reactions are grouped by the subsystem or pathway that their identifiers have in BiGG, VMH, KEGG or MetaCyc, so a group may be only a fragment of its pathway.

1. Alanyl tRNA synthetase, EC 6.1.1.7
   L-Alanine + ATP + TRNA(Ala) → L-Alanyl-tRNA(Ala) + AMP + H+ + Diphosphate  (cytosol)
   Genes: MBLCLPDI_00583

2. Arginyl tRNA synthetase, EC 6.1.1.19
   L-Arginine + ATP + TRNA(Arg) → AMP + L-Arginyl-tRNA(Arg) + H+ + Diphosphate  (cytosol)
   Genes: MBLCLPDI_01405

3. Asparaginyl tRNA synthetase, EC 6.1.1.22
   L-Asparagine + ATP + TRNA Asn C10H17O10PR2 → AMP + L-Asparaginyl-tRNA(Asn) + H+ + Diphosphate  (cytosol)
   Genes: MBLCLPDI_02051 or lp_0956_missing

4. Aspartyl tRNA synthetase, EC 6.1.1.12, 6.1.1.23
   L-Aspartate + ATP + TRNA(Asp) → AMP + L-Aspartyl-tRNA(Asp) + H+ + Diphosphate  (cytosol)
   Genes: MBLCLPDI_00812

5. Cysteinyl tRNA synthetase, EC 6.1.1.15, 6.1.1.16
   ATP + L-Cysteine + TRNA(Cys) → AMP + L-Cysteinyl-tRNA(Cys) + H+ + Diphosphate  (cytosol)
   Genes: MBLCLPDI_00330

6. Glycyl tRNA synthetase, EC 6.1.1.14
   ATP + Glycine + TRNA(Gly) → AMP + Glycyl-tRNA(Gly) + H+ + Diphosphate  (cytosol)
   Genes: MBLCLPDI_00829 and MBLCLPDI_00828

7. Histidyl tRNA synthetase, EC 6.1.1.21
   ATP + L-Histidine + TRNA(His) → AMP + H+ + L-Histidyl-tRNA(His) + Diphosphate  (cytosol)
   Genes: lp_2561_missing or MBLCLPDI_02010

8. Isoleucyl tRNA synthetase, EC 6.1.1.5
   ATP + L-Isoleucine + TRNA(Ile) → AMP + H+ + L-Isoleucyl-tRNA(Ile) + Diphosphate  (cytosol)
   Genes: MBLCLPDI_00680

9. Leucyl tRNA synthetase, EC 6.1.1.4
   ATP + L-Leucine + TRNA(Leu) → AMP + H+ + L-Leucyl-tRNA(Leu) + Diphosphate  (cytosol)
   Genes: MBLCLPDI_01432

10. Lysyl tRNA synthetase, EC 6.1.1.6
   ATP + L-Lysine + TRNA(Lys) → AMP + H+ + L-Lysine-tRNA (Lys) + Diphosphate  (cytosol)
   Genes: MBLCLPDI_00289

11. Methionyl tRNA synthetase, EC 6.1.1.10
   ATP + L-Methionine + TRNA(Met) → AMP + H+ + L-Methionyl-tRNA (Met) + Diphosphate  (cytosol)
   Genes: MBLCLPDI_00228

12. Phenylalanyl tRNA synthetase, EC 6.1.1.20
   ATP + L-Phenylalanine + TRNA(Phe) → AMP + H+ + L-Phenylalanyl-tRNA(Phe) + Diphosphate  (cytosol)
   Genes: MBLCLPDI_01353 and MBLCLPDI_01352

13. Seryl tRNA synthetase, EC 6.1.1.11
   ATP + L-Serine + TRNA(Ser) → AMP + H+ + Diphosphate + L-Seryl-tRNA(Ser)  (cytosol)
   Genes: MBLCLPDI_00103 or lp_0501_missing

14. Threonyl tRNA synthetase, EC 6.1.1.3
   ATP + L-Threonine + TRNA(Thr) → AMP + H+ + Diphosphate + L-Threonyl-tRNA(Thr)  (cytosol)
   Genes: MBLCLPDI_02025

15. Tryptophanyl tRNA synthetase, EC 6.1.1.2
   ATP + TRNA(Trp) + L-Tryptophan → AMP + H+ + Diphosphate + L-Tryptophanyl-tRNA(Trp)  (cytosol)
   Genes: MBLCLPDI_00221

16. Tyrosyl tRNA synthetase, EC 6.1.1.1
   ATP + TRNA(Tyr) + L-Tyrosine → AMP + H+ + Diphosphate + L-Tyrosyl-tRNA(Tyr)  (cytosol)
   Genes: MBLCLPDI_00154

17. Valyl tRNA synthetase, EC 6.1.1.9
   ATP + TRNA(Val) + L-Valine → AMP + H+ + Diphosphate + L-Valyl-tRNA(Val)  (cytosol)
   Genes: MBLCLPDI_00554

Genes: MBLCLPDI_00583, MBLCLPDI_01405, MBLCLPDI_02051, lp_0956_missing, MBLCLPDI_00812, MBLCLPDI_00330, MBLCLPDI_00829, MBLCLPDI_00828, lp_2561_missing, MBLCLPDI_02010, MBLCLPDI_00680, MBLCLPDI_01432, MBLCLPDI_00289, MBLCLPDI_00228, MBLCLPDI_01353, MBLCLPDI_01352, MBLCLPDI_00103, lp_0501_missing, MBLCLPDI_02025, MBLCLPDI_00221, MBLCLPDI_00154, MBLCLPDI_00554